Glycerophospholipid metabolism in Blautia torques ERR2230104 (part 1 of 2)
Subsystem of AGORA2 Blautia torques ERR2230104, a genome-scale metabolic model of Blautia torques ERR2230104, version 2.01. It holds 155 reactions and 14 genes.

1. 14-methyl-hexa-decanoyl-ACP[acyl-carrier-protein] transferase (AIHPDCOATA), EC 2.3.1.180
   14-methyl-hexa-decanoyl-ACP + Coenzyme A <=> acyl carrier protein + fa12coa,Anteiso-C17:0 CoA Anteisoheptadecanoyl-CoA  (cytosol)
   Genes: ERR2230104.contigs.RAST.CDS.1567
   MetaNetX MNXR53361

2. 2-methylbutanoyl-CoA[acyl-carrier-protein] transferase (2MBCOATA), EC 2.3.1.180
   2-methylbutanoyl-CoA(4-) + acyl carrier protein <=> 2-methylbutanoyl-ACP,2-methylbutyryl-ACP + Coenzyme A  (cytosol)
   Genes: ERR2230104.contigs.RAST.CDS.1567
   MetaNetX MNXR53357

3. 12-methyl-tetra-decanoyl-ACP[acyl-carrier-protein] transferase (AIPDCOATA), EC 2.3.1.180
   12-methyl-tetra-decanoyl-ACP + Coenzyme A <=> acyl carrier protein + fa4coa,Anteiso-C15:0 CoA Anteisopentadecanoyl-CoA  (cytosol)
   Genes: ERR2230104.contigs.RAST.CDS.1567
   MetaNetX MNXR53360

4. 2-methylpropionyl-CoA[acyl-carrier-protein] transferase (IBCOATA), EC 2.3.1.180
   acyl carrier protein + isobutyryl-CoA(4-) <=> 2-methylpropionyl-ACP,isobutyryl-ACP + Coenzyme A  (cytosol)
   Genes: ERR2230104.contigs.RAST.CDS.1567
   MetaNetX MNXR53359

5. 14-methyl-pentadecanoyl-ACP[acyl-carrier-protein] transferase (IHDCOATA), EC 2.3.1.180
   14-methyl-pentadecanoyl-ACP + Coenzyme A <=> acyl carrier protein + fa6coa,Iso-C16:0 CoA Isohexadecanoyl-CoA  (cytosol)
   Genes: ERR2230104.contigs.RAST.CDS.1567
   MetaNetX MNXR53365

6. 15-methyl-hexa-decanoyl-ACP[acyl-carrier-protein] transferase (IHPDCOATA), EC 2.3.1.180
   15-methyl-hexa-decanoyl-ACP + Coenzyme A <=> acyl carrier protein + fa11coa, Iso-C17:0 CoA Isoheptadecanoyl-CoA  (cytosol)
   Genes: ERR2230104.contigs.RAST.CDS.1567
   MetaNetX MNXR53363

7. 13-methyl-tetra-decanoyl-ACP[acyl-carrier-protein] transferase (IPDCOATA), EC 2.3.1.180
   13-methyl-tetra-decanoyl-ACP + Coenzyme A <=> acyl carrier protein + fa3coa,Iso-C15:0 CoA Isopentadecanoyl-CoA  (cytosol)
   Genes: ERR2230104.contigs.RAST.CDS.1567
   MetaNetX MNXR53362

8. 12-methyl-tridecanoyl-ACP[acyl-carrier-protein] transferase (ITDCOATA), EC 2.3.1.180
   12-methyl-tridecanoyl-ACP + Coenzyme A <=> acyl carrier protein + fa1coa,Iso-C14:0 CoA Isotetradecanoyl-CoA  (cytosol)
   Genes: ERR2230104.contigs.RAST.CDS.1567
   MetaNetX MNXR53364

9. 3-methylbutanoyl-CoA[acyl-carrier-protein] transferase (IVCOATA), EC 2.3.1.180
   acyl carrier protein + Isovaleryl-CoA <=> 3-methylbutanoyl-ACP,isovaleryl-ACP + Coenzyme A  (cytosol)
   Genes: ERR2230104.contigs.RAST.CDS.1567
   MetaNetX MNXR53358

10. hexadecanoyl-ACP[acyl-carrier-protein] transferase (PMTCOATA), EC 2.3.1.180
   Coenzyme A + Palmitoyl-ACP (n-C16:0ACP) <=> acyl carrier protein + Palmitoyl-CoA (n-C16:0CoA)  (cytosol)
   Genes: ERR2230104.contigs.RAST.CDS.1567
   MetaNetX MNXR78083

11. stearyl-ACP[acyl-carrier-protein] transferase (STCOATA), EC 2.3.1.180
   Coenzyme A + Octadecanoyl-ACP (n-C18:0ACP) <=> acyl carrier protein + Stearoyl-CoA (n-C18:0CoA)  (cytosol)
   Genes: ERR2230104.contigs.RAST.CDS.1567
   MetaNetX MNXR53368

12. tetradecanoyl-ACP[acyl-carrier-protein] transferase (TDCOATA), EC 2.3.1.180
   Coenzyme A + Myristoyl-ACP (n-C14:0ACP) <=> acyl carrier protein + Tetradecanoyl-CoA (n-C14:0CoA)  (cytosol)
   Genes: ERR2230104.contigs.RAST.CDS.1567
   MetaNetX MNXR53366

13. myristoyl-1-acylglycerol-3-phosphate O-acyltransferase (ACOAAGPAT140), EC 2.3.1.51
   1-tetradecanoyl-sn-glycerol 3-phosphate + Tetradecanoyl-CoA (n-C14:0CoA) => Coenzyme A + 1,2-ditetradecanoyl-sn-glycerol 3-phosphate  (cytosol)
   Genes: ERR2230104.contigs.RAST.CDS.391 or ERR2230104.contigs.RAST.CDS.272
   MetaNetX MNXR94333

14. CDP-diacylglycerol synthetase (n-C14:0) (DASYN140), EC 2.7.7.41
   CTP + proton + 1,2-ditetradecanoyl-sn-glycerol 3-phosphate => CDP-1,2-ditetradecanoylglycerol + Diphosphate  (cytosol)
   Genes: ERR2230104.contigs.RAST.CDS.189
   MetaNetX MNXR82152

15. Phosphatidylglycerol synthase (n-C14:0) (PGSA140), EC 2.7.8.5
   CDP-1,2-ditetradecanoylglycerol + Glycerol 3-phosphate => CMP + proton + Phosphatidylglycerophosphate (ditetradecanoyl, n-C14:0)  (cytosol)
   Genes: ERR2230104.contigs.RAST.CDS.1928
   MetaNetX MNXR69693

16. phosphatidylglycerol phosphate phosphatase (n-C14:0) (PGPP140), EC 3.1.3.27
   Water + Phosphatidylglycerophosphate (ditetradecanoyl, n-C14:0) => Phosphatidylglycerol (ditetradecanoyl, n-C14:0) + hydrogenphosphate  (cytosol)
   Genes: ERR2230104.contigs.RAST.CDS.1369
   MetaNetX MNXR94243

17. myristoyl-cardiolipin synthase (CLPNS140), EC 2.7.8.-
   2 Phosphatidylglycerol (ditetradecanoyl, n-C14:0) <=> cardiolipin (tetratetradecanoyl, n-C14:0) + Glycerol  (cytosol)
   Genes: ERR2230104.contigs.RAST.CDS.914
   MetaNetX MNXR94338

18. palmitoyl-cardiolipin synthase (CLPNS160), EC 2.7.8.-
   2 Phosphatidylglycerol (dihexadecanoyl, n-C16:0) <=> cardiolipin (tetrahexadecanoyl, n-C16:0) + Glycerol  (cytosol)
   Genes: ERR2230104.contigs.RAST.CDS.914
   MetaNetX MNXR80553

19. stearoyl-cardiolipin synthase (CLPNS180), EC 2.7.8.-
   2 Phosphatidylglycerol (dioctadecanoyl, n-C18:0) <=> cardiolipin (tetraoctadecanoyl, n-C18:0) + Glycerol  (cytosol)
   Genes: ERR2230104.contigs.RAST.CDS.914
   MetaNetX MNXR80555

20. anteisopentadecanoyl-cardiolipin synthase (CLPNSAI15), EC 2.7.8.-
   2 Phosphatidylglycerol (12-methyl-tetradecanoyl, anteiso-C15) <=> cardiolipin (12-methyl-tetradecanoyl, anteiso-C15) + Glycerol  (cytosol)
   Genes: ERR2230104.contigs.RAST.CDS.914
   MetaNetX MNXR80560

21. anteisoheptadecanoyl-cardiolipin synthase (CLPNSAI17), EC 2.7.8.-
   2 Phosphatidylglycerol (14-methyl-hexadecanoyl, anteiso-C17) <=> cardiolipin (14-methyl-hexadecanoyl, anteiso-C17) + Glycerol  (cytosol)
   Genes: ERR2230104.contigs.RAST.CDS.914
   MetaNetX MNXR80557

22. isotetradecanoyl-cardiolipin synthase (CLPNSI14), EC 2.7.8.-
   2 Phosphatidylglycerol (12-methyltridecanoyl, iso-C14) <=> cardiolipin (12-methyl-tridecanoyl, iso-C14) + Glycerol  (cytosol)
   Genes: ERR2230104.contigs.RAST.CDS.914
   MetaNetX MNXR80558

23. isopentadecanoyl-cardiolipin synthase (CLPNSI15), EC 2.7.8.-
   2 Phosphatidylglycerol (13-methyltetradecanoyl, iso-C15) <=> cardiolipin (13-methyl-tetradecanoyl, iso-C15) + Glycerol  (cytosol)
   Genes: ERR2230104.contigs.RAST.CDS.914
   MetaNetX MNXR80559

24. isohexadecanoyl-cardiolipin synthase (CLPNSI16), EC 2.7.8.-
   2 Phosphatidylglycerol (14-methylpentadecanoyl, iso-C16) <=> cardiolipin (14-methyl-pentadecanoyl, iso-C16) + Glycerol  (cytosol)
   Genes: ERR2230104.contigs.RAST.CDS.914
   MetaNetX MNXR80561

25. isoheptadecanoyl-cardiolipin synthase (CLPNSI17), EC 2.7.8.-
   2 Phosphatidylglycerol (15-methyl-hexadecanoyl, iso-C17) <=> cardiolipin (15-methyl-hexadecanoyl, iso-C17) + Glycerol  (cytosol)
   Genes: ERR2230104.contigs.RAST.CDS.914
   MetaNetX MNXR80556

26. Glycerol Kinase (GLYK), EC 2.7.1.30
   ATP + Glycerol => ADP + Glycerol 3-phosphate + proton  (cytosol)
   Genes: ERR2230104.contigs.RAST.CDS.1079
   Rhea 21647; KEGG R00847; MetaNetX MNXR100348

27. glycerol-3-phosphate acyltransferase (C12:0) (G3PAT120), EC 2.3.1.15
   Dodecanoyl-ACP (n-C12:0ACP) + Glycerol 3-phosphate => 1-acyl-sn-glycerol 3-phosphate(2-) + acyl carrier protein  (cytosol)
   Genes: ERR2230104.contigs.RAST.CDS.1909 and ERR2230104.contigs.RAST.CDS.1900
   MetaNetX MNXR55513

28. 1-tetradecanoyl-sn-glycerol 3-phosphate O-acyltransferase (n-C12:0) (AGPAT120), EC 2.3.1.51
   1-acyl-sn-glycerol 3-phosphate(2-) + Dodecanoyl-ACP (n-C12:0ACP) => acyl carrier protein + 1,2-didodecanoyl-sn-glycerol 3-phosphate  (cytosol)
   Genes: ERR2230104.contigs.RAST.CDS.391 or ERR2230104.contigs.RAST.CDS.272
   MetaNetX MNXR68311

29. CDP-diacylglycerol synthetase (n-C12:0) (DASYN120), EC 2.7.7.41
   CTP + proton + 1,2-didodecanoyl-sn-glycerol 3-phosphate => CDP-1,2-didodecanoylglycerol + Diphosphate  (cytosol)
   Genes: ERR2230104.contigs.RAST.CDS.189
   MetaNetX MNXR68647

30. Phosphatidylglycerol synthase (n-C12:0) (PGSA120), EC 2.7.8.5
   CDP-1,2-didodecanoylglycerol + Glycerol 3-phosphate => CMP + proton + Phosphatidylglycerophosphate (didodecanoyl, n-C12:0)  (cytosol)
   Genes: ERR2230104.contigs.RAST.CDS.1928
   MetaNetX MNXR69692

31. phosphatidylglycerol phosphate phosphatase (n-C14:0) (PGPP120), EC 3.1.3.27
   Water + Phosphatidylglycerophosphate (didodecanoyl, n-C12:0) => Phosphatidylglycerol (didodecanoyl, n-C12:0) + hydrogenphosphate  (cytosol)
   Genes: ERR2230104.contigs.RAST.CDS.1369
   MetaNetX MNXR69680

32. Lysophospholipase L1 (2-acylglycerophosphotidate, n-C12:0) (LPLIPAL1A120), EC 3.1.1.5
   1-acyl-sn-glycerol 3-phosphate(2-) + Water => laurate + Glycerol 3-phosphate + proton  (cytosol)
   Genes: ERR2230104.contigs.RAST.CDS.1780
   MetaNetX MNXR3269

33. glycerol-3-phosphate acyltransferase (C14:0) (G3PAT140), EC 2.3.1.15
   Glycerol 3-phosphate + Myristoyl-ACP (n-C14:0ACP) => 1-tetradecanoyl-sn-glycerol 3-phosphate + acyl carrier protein  (cytosol)
   Genes: ERR2230104.contigs.RAST.CDS.1909 and ERR2230104.contigs.RAST.CDS.1900
   MetaNetX MNXR69065

34. 1-tetradecanoyl-sn-glycerol 3-phosphate O-acyltransferase (n-C14:0) (AGPAT140), EC 2.3.1.51
   1-tetradecanoyl-sn-glycerol 3-phosphate + Myristoyl-ACP (n-C14:0ACP) => acyl carrier protein + 1,2-ditetradecanoyl-sn-glycerol 3-phosphate  (cytosol)
   Genes: ERR2230104.contigs.RAST.CDS.272 or ERR2230104.contigs.RAST.CDS.391
   MetaNetX MNXR81582

35. Lysophospholipase L1 (2-acylglycerophosphotidate, n-C14:0) (LPLIPAL1A140), EC 3.1.1.5
   1-tetradecanoyl-sn-glycerol 3-phosphate + Water => Glycerol 3-phosphate + proton + tetradecanoate (n-C14:0)  (cytosol)
   Genes: ERR2230104.contigs.RAST.CDS.1780
   MetaNetX MNXR3270

36. glycerol-3-phosphate acyltransferase (C14:1) (G3PAT141), EC 2.3.1.15
   Glycerol 3-phosphate + cis-tetradec-7-enoyl-[acyl-carrier protein] (n-C14:1) => 1-tetradec-7-enoyl-sn-glycerol 3-phosphate + acyl carrier protein  (cytosol)
   Genes: ERR2230104.contigs.RAST.CDS.1909 and ERR2230104.contigs.RAST.CDS.1900
   MetaNetX MNXR69066

37. 1-tetradec-7-enoyl-sn-glycerol 3-phosphate O-acyltransferase (n-C14:1) (AGPAT141), EC 2.3.1.51
   1-tetradec-7-enoyl-sn-glycerol 3-phosphate + cis-tetradec-7-enoyl-[acyl-carrier protein] (n-C14:1) => acyl carrier protein + 1,2-ditetradec-7-enoyl-sn-glycerol 3-phosphate  (cytosol)
   Genes: ERR2230104.contigs.RAST.CDS.391 or ERR2230104.contigs.RAST.CDS.272
   MetaNetX MNXR68313

38. CDP-diacylglycerol synthetase (n-C14:1) (DASYN141), EC 2.7.7.41
   CTP + proton + 1,2-ditetradec-7-enoyl-sn-glycerol 3-phosphate => CDP-1,2-ditetradec-7-enoylglycerol + Diphosphate  (cytosol)
   Genes: ERR2230104.contigs.RAST.CDS.189
   MetaNetX MNXR68649

39. Phosphatidylglycerol synthase (n-C14:1) (PGSA141), EC 2.7.8.5
   CDP-1,2-ditetradec-7-enoylglycerol + Glycerol 3-phosphate => CMP + proton + Phosphatidylglycerophosphate (ditetradec-7-enoyl, n-C14:1)  (cytosol)
   Genes: ERR2230104.contigs.RAST.CDS.1928
   MetaNetX MNXR69694

40. phosphatidylglycerol phosphate phosphatase (n-C14:1) (PGPP141), EC 3.1.3.27
   Water + Phosphatidylglycerophosphate (ditetradec-7-enoyl, n-C14:1) => Phosphatidylglycerol (ditetradec-7-enoyl, n-C14:1) + hydrogenphosphate  (cytosol)
   Genes: ERR2230104.contigs.RAST.CDS.1369
   MetaNetX MNXR94244

41. Lysophospholipase L1 (2-acylglycerophosphotidate, n-C14:1) (LPLIPAL1A141), EC 3.1.1.5
   1-tetradec-7-enoyl-sn-glycerol 3-phosphate + Water => Glycerol 3-phosphate + proton + tetradecenoate (n-C14:1)  (cytosol)
   Genes: ERR2230104.contigs.RAST.CDS.1780
   MetaNetX MNXR69333

42. glycerol-3-phosphate acyltransferase (C16:0) (G3PAT160), EC 2.3.1.15
   Glycerol 3-phosphate + Palmitoyl-ACP (n-C16:0ACP) => 1-hexadecanoyl-sn-glycerol 3-phosphate + acyl carrier protein  (cytosol)
   Genes: ERR2230104.contigs.RAST.CDS.1900 and ERR2230104.contigs.RAST.CDS.1909
   MetaNetX MNXR69067

43. palmitoyl-1-acylglycerol-3-phosphate O-acyltransferase (ACOAAGPAT160), EC 2.3.1.51
   1-hexadecanoyl-sn-glycerol 3-phosphate + Palmitoyl-CoA (n-C16:0CoA) => Coenzyme A + 1,2-dihexadecanoyl-sn-glycerol 3-phosphate  (cytosol)
   Genes: ERR2230104.contigs.RAST.CDS.272 or ERR2230104.contigs.RAST.CDS.391
   MetaNetX MNXR94332

44. CDP-diacylglycerol synthetase (n-C16:0) (DASYN160), EC 2.7.7.41
   CTP + proton + 1,2-dihexadecanoyl-sn-glycerol 3-phosphate => CDP-1,2-dihexadecanoylglycerol + Diphosphate  (cytosol)
   Genes: ERR2230104.contigs.RAST.CDS.189
   MetaNetX MNXR82153

45. Phosphatidylglycerol synthase (n-C16:0) (PGSA160), EC 2.7.8.5
   CDP-1,2-dihexadecanoylglycerol + Glycerol 3-phosphate => CMP + proton + Phosphatidylglycerophosphate (dihexadecanoyl, n-C16:0)  (cytosol)
   Genes: ERR2230104.contigs.RAST.CDS.1928
   MetaNetX MNXR69695

46. phosphatidylglycerol phosphate phosphatase (n-C16:0) (PGPP160), EC 3.1.3.27
   Water + Phosphatidylglycerophosphate (dihexadecanoyl, n-C16:0) => Phosphatidylglycerol (dihexadecanoyl, n-C16:0) + hydrogenphosphate  (cytosol)
   Genes: ERR2230104.contigs.RAST.CDS.1369
   MetaNetX MNXR69683

47. 1-hexadecanoyl-sn-glycerol 3-phosphate O-acyltransferase (n-C16:0) (AGPAT160), EC 2.3.1.51
   1-hexadecanoyl-sn-glycerol 3-phosphate + Palmitoyl-ACP (n-C16:0ACP) => acyl carrier protein + 1,2-dihexadecanoyl-sn-glycerol 3-phosphate  (cytosol)
   Genes: ERR2230104.contigs.RAST.CDS.272 or ERR2230104.contigs.RAST.CDS.391
   MetaNetX MNXR81583

48. Lysophospholipase L1 (2-acylglycerophosphotidate, n-C16:0) (LPLIPAL1A160), EC 3.1.1.5
   1-hexadecanoyl-sn-glycerol 3-phosphate + Water => Glycerol 3-phosphate + proton + Hexadecanoate (n-C16:0)  (cytosol)
   Genes: ERR2230104.contigs.RAST.CDS.1780
   MetaNetX MNXR69334

49. glycerol-3-phosphate acyltransferase (C16:1) (G3PAT161), EC 2.3.1.15
   Glycerol 3-phosphate + cis-hexadec-9-enoyl-[acyl-carrier protein] (n-C16:1) => 1-hexadec-9-enoyl-sn-glycerol 3-phosphate + acyl carrier protein  (cytosol)
   Genes: ERR2230104.contigs.RAST.CDS.1900 and ERR2230104.contigs.RAST.CDS.1909
   MetaNetX MNXR82925

50. 1-hexadec-7-enoyl-sn-glycerol 3-phosphate O-acyltransferase (n-C16:1) (AGPAT161), EC 2.3.1.51
   1-hexadec-9-enoyl-sn-glycerol 3-phosphate + cis-hexadec-9-enoyl-[acyl-carrier protein] (n-C16:1) => acyl carrier protein + 1,2-dihexadec-9-enoyl-sn-glycerol 3-phosphate  (cytosol)
   Genes: ERR2230104.contigs.RAST.CDS.272 or ERR2230104.contigs.RAST.CDS.391
   MetaNetX MNXR81585

51. CDP-diacylglycerol synthetase (n-C16:1) (DASYN161), EC 2.7.7.41
   CTP + proton + 1,2-dihexadec-9-enoyl-sn-glycerol 3-phosphate => CDP-1,2-dihexadec-9-enoylglycerol + Diphosphate  (cytosol)
   Genes: ERR2230104.contigs.RAST.CDS.189
   MetaNetX MNXR68652

52. Phosphatidylglycerol synthase (n-C16:1) (PGSA161), EC 2.7.8.5
   CDP-1,2-dihexadec-9-enoylglycerol + Glycerol 3-phosphate => CMP + proton + Phosphatidylglycerophosphate (dihexadec-9-enoyl, n-C16:1)  (cytosol)
   Genes: ERR2230104.contigs.RAST.CDS.1928
   MetaNetX MNXR69697

53. phosphatidylglycerol phosphate phosphatase (n-C16:1) (PGPP161), EC 3.1.3.27
   Water + Phosphatidylglycerophosphate (dihexadec-9-enoyl, n-C16:1) => Phosphatidylglycerol (dihexadec-9-enoyl, n-C16:1) + hydrogenphosphate  (cytosol)
   Genes: ERR2230104.contigs.RAST.CDS.1369
   MetaNetX MNXR69685

54. Lysophospholipase L1 (2-acylglycerophosphotidate, n-C16:1) (LPLIPAL1A161), EC 3.1.1.5
   1-hexadec-9-enoyl-sn-glycerol 3-phosphate + Water => Glycerol 3-phosphate + proton + Hexadecenoate (n-C16:1)  (cytosol)
   Genes: ERR2230104.contigs.RAST.CDS.1780
   MetaNetX MNXR80380

55. glycerol-3-phosphate acyltransferase (C18:0) (G3PAT180), EC 2.3.1.15
   Glycerol 3-phosphate + Octadecanoyl-ACP (n-C18:0ACP) => 1-octadecanoyl-sn-glycerol 3-phosphate + acyl carrier protein  (cytosol)
   Genes: ERR2230104.contigs.RAST.CDS.1909 and ERR2230104.contigs.RAST.CDS.1900
   MetaNetX MNXR82926

56. stearoyl-1-acylglycerol-3-phosphate O-acyltransferase (ACOAAGPAT180), EC 2.3.1.51
   1-octadecanoyl-sn-glycerol 3-phosphate + Stearoyl-CoA (n-C18:0CoA) => Coenzyme A + 1,2-dioctadecanoyl-sn-glycerol 3-phosphate  (cytosol)
   Genes: ERR2230104.contigs.RAST.CDS.272 or ERR2230104.contigs.RAST.CDS.391
   MetaNetX MNXR94334

57. CDP-diacylglycerol synthetase (n-C18:0) (DASYN180), EC 2.7.7.41
   CTP + proton + 1,2-dioctadecanoyl-sn-glycerol 3-phosphate => CDP-1,2-dioctadecanoylglycerol + Diphosphate  (cytosol)
   Genes: ERR2230104.contigs.RAST.CDS.189
   MetaNetX MNXR82154

58. Phosphatidylglycerol synthase (n-C18:0) (PGSA180), EC 2.7.8.5
   CDP-1,2-dioctadecanoylglycerol + Glycerol 3-phosphate => CMP + proton + Phosphatidylglycerophosphate (dioctadecanoyl, n-C18:0)  (cytosol)
   Genes: ERR2230104.contigs.RAST.CDS.1928
   MetaNetX MNXR69698

59. phosphatidylglycerol phosphate phosphatase (n-C18:0) (PGPP180), EC 3.1.3.27
   Water + Phosphatidylglycerophosphate (dioctadecanoyl, n-C18:0) => Phosphatidylglycerol (dioctadecanoyl, n-C18:0) + hydrogenphosphate  (cytosol)
   Genes: ERR2230104.contigs.RAST.CDS.1369
   MetaNetX MNXR69686

60. Phosphatidylserine syntase (n-C18:0) (PSSA180), EC 2.7.8.8
   CDP-1,2-dioctadecanoylglycerol + L-serine => CMP + proton + phosphatidylserine (dioctadecanoyl, n-C18:0)  (cytosol)
   MetaNetX MNXR69817

61. Phosphatidylserine decarboxylase (n-C18:0) (PSD180), EC 4.1.1.65
   proton + phosphatidylserine (dioctadecanoyl, n-C18:0) => Carbon dioxide + phosphatidylethanolamine (dioctadecanoyl, n-C18:0)  (cytosol)
   MetaNetX MNXR69806

62. 1-octadecanoyl-sn-glycerol 3-phosphate O-acyltransferase (n-C18:0) (AGPAT180), EC 2.3.1.51
   1-octadecanoyl-sn-glycerol 3-phosphate + Octadecanoyl-ACP (n-C18:0ACP) => acyl carrier protein + 1,2-dioctadecanoyl-sn-glycerol 3-phosphate  (cytosol)
   Genes: ERR2230104.contigs.RAST.CDS.391 or ERR2230104.contigs.RAST.CDS.272
   MetaNetX MNXR81586

63. Lysophospholipase L1 (2-acylglycerophosphotidate, n-C18:0) (LPLIPAL1A180), EC 3.1.1.5
   1-octadecanoyl-sn-glycerol 3-phosphate + Water => Glycerol 3-phosphate + proton + octadecanoate (n-C18:0)  (cytosol)
   Genes: ERR2230104.contigs.RAST.CDS.1780
   MetaNetX MNXR69336

64. glycerol-3-phosphate acyltransferase (C18:1) (G3PAT181), EC 2.3.1.15
   Glycerol 3-phosphate + cis-octadec-11-enoyl-[acyl-carrier protein] (n-C18:1) => 1-octadec-11-enoyl-sn-glycerol 3-phosphate + acyl carrier protein  (cytosol)
   Genes: ERR2230104.contigs.RAST.CDS.1909 and ERR2230104.contigs.RAST.CDS.1900
   MetaNetX MNXR82928

65. 1-octadec-7-enoyl-sn-glycerol 3-phosphate O-acyltransferase (n-C18:1) (AGPAT181), EC 2.3.1.51
   1-octadec-11-enoyl-sn-glycerol 3-phosphate + cis-octadec-11-enoyl-[acyl-carrier protein] (n-C18:1) => acyl carrier protein + 1,2-dioctadec-11-enoyl-sn-glycerol 3-phosphate  (cytosol)
   Genes: ERR2230104.contigs.RAST.CDS.391 or ERR2230104.contigs.RAST.CDS.272
   MetaNetX MNXR81588

66. CDP-diacylglycerol synthetase (n-C18:1) (DASYN181), EC 2.7.7.41
   CTP + proton + 1,2-dioctadec-11-enoyl-sn-glycerol 3-phosphate => CDP-1,2-dioctadec-11-enoylglycerol + Diphosphate  (cytosol)
   Genes: ERR2230104.contigs.RAST.CDS.189
   MetaNetX MNXR68654

67. Phosphatidylglycerol synthase (n-C18:1) (PGSA181), EC 2.7.8.5
   CDP-1,2-dioctadec-11-enoylglycerol + Glycerol 3-phosphate => CMP + proton + Phosphatidylglycerophosphate (dioctadec-11-enoyl, n-C18:1)  (cytosol)
   Genes: ERR2230104.contigs.RAST.CDS.1928
   MetaNetX MNXR69699

68. phosphatidylglycerol phosphate phosphatase (n-C18:1) (PGPP181), EC 3.1.3.27
   Water + Phosphatidylglycerophosphate (dioctadec-11-enoyl, n-C18:1) => Phosphatidylglycerol (dioctadec-11-enoyl, n-C18:1) + hydrogenphosphate  (cytosol)
   Genes: ERR2230104.contigs.RAST.CDS.1369
   MetaNetX MNXR69687

69. Lysophospholipase L1 (2-acylglycerophosphotidate, n-C18:1) (LPLIPAL1A181), EC 3.1.1.5
   1-octadec-11-enoyl-sn-glycerol 3-phosphate + Water => Glycerol 3-phosphate + proton + octadecenoate (n-C18:1)  (cytosol)
   Genes: ERR2230104.contigs.RAST.CDS.1780
   MetaNetX MNXR69337

70. anteisopentadecanoyl-glycerol-3-phosphate O-acyltransferase (G3PATAI15), EC 2.3.1.15
   fa4coa,Anteiso-C15:0 CoA Anteisopentadecanoyl-CoA + Glycerol 3-phosphate + proton => 1-anteisopentadecanoyl-sn-glycerol 3-phosphate (12-methyl-tetradecanoyl, anteiso-C15) + Coenzyme A  (cytosol)
   Genes: ERR2230104.contigs.RAST.CDS.1900 and ERR2230104.contigs.RAST.CDS.1909
   MetaNetX MNXR28666

71. anteisopentadecanoyl-1-acylglycerol-3-phosphate O-acyltransferase (ACOAAGPATAI15), EC 2.3.1.51
   1-anteisopentadecanoyl-sn-glycerol 3-phosphate (12-methyl-tetradecanoyl, anteiso-C15) + fa4coa,Anteiso-C15:0 CoA Anteisopentadecanoyl-CoA => Coenzyme A + proton + 1,2-dianteisopentadecanoyl-sn-glycerol 3-phosphate (12-methyl-tetradecanoyl, anteiso-C15)  (cytosol)
   Genes: ERR2230104.contigs.RAST.CDS.272 or ERR2230104.contigs.RAST.CDS.391
   MetaNetX MNXR28675

72. anteisopentadecanoyl-phosphatidate cytidylyltransferase (DASYNAI15), EC 2.7.7.41
   CTP + proton + 1,2-dianteisopentadecanoyl-sn-glycerol 3-phosphate (12-methyl-tetradecanoyl, anteiso-C15) => CDP-1,2-dianteisopentadecanoylglycerol (12-methyl-tetradecanoyl, anteiso-C15) + Diphosphate  (cytosol)
   Genes: ERR2230104.contigs.RAST.CDS.189
   MetaNetX MNXR80505

73. anteisopentadecanoyl-CDPdiacylglycerolsn-glycerol-3-phosphate 3-phosphatidyltransferase (PGSAAI15), EC 2.7.8.5
   CDP-1,2-dianteisopentadecanoylglycerol (12-methyl-tetradecanoyl, anteiso-C15) + Glycerol 3-phosphate => CMP + proton + Phosphatidylglycerophosphate (12-methyl-tetradecanoyl, anteiso-C15)  (cytosol)
   Genes: ERR2230104.contigs.RAST.CDS.1928
   MetaNetX MNXR28720

74. anteisopentadecanoyl-Phosphatidylglycerophosphate phosphohydrolase (PGPPAI15), EC 3.1.3.27
   Water + Phosphatidylglycerophosphate (12-methyl-tetradecanoyl, anteiso-C15) => Phosphatidylglycerol (12-methyl-tetradecanoyl, anteiso-C15) + hydrogenphosphate  (cytosol)
   Genes: ERR2230104.contigs.RAST.CDS.1369
   MetaNetX MNXR28726

75. anteisoheptadecanoyl-glycerol-3-phosphate O-acyltransferase (G3PATAI17), EC 2.3.1.15
   fa12coa,Anteiso-C17:0 CoA Anteisoheptadecanoyl-CoA + Glycerol 3-phosphate => 1-anteisoheptadecanoyl-sn-glycerol 3-phosphate (14-methyl-hexadecanoyl, anteiso-C17) + Coenzyme A  (cytosol)
   Genes: ERR2230104.contigs.RAST.CDS.1909 and ERR2230104.contigs.RAST.CDS.1900
   MetaNetX MNXR28663

76. anteisoheptadecanoyl-1-acylglycerol-3-phosphate O-acyltransferase (ACOAAGPATAI17), EC 2.3.1.51
   1-anteisoheptadecanoyl-sn-glycerol 3-phosphate (14-methyl-hexadecanoyl, anteiso-C17) + fa12coa,Anteiso-C17:0 CoA Anteisoheptadecanoyl-CoA => Coenzyme A + 1,2-dianteisoheptadecanoyl-sn-glycerol 3-phosphate (14-methyl-hexadecanoyl, anteiso-C17)  (cytosol)
   Genes: ERR2230104.contigs.RAST.CDS.391 or ERR2230104.contigs.RAST.CDS.272
   MetaNetX MNXR28671

77. anteisoheptadecanoyl-phosphatidate cytidylyltransferase (DASYNAI17), EC 2.7.7.41
   CTP + proton + 1,2-dianteisoheptadecanoyl-sn-glycerol 3-phosphate (14-methyl-hexadecanoyl, anteiso-C17) => CDP-1,2-dianteisoheptadecanoylglycerol (14-methyl-hexadecanoyl, anteiso-C17) + Diphosphate  (cytosol)
   Genes: ERR2230104.contigs.RAST.CDS.189
   MetaNetX MNXR80502

78. anteisoheptadecanoyl-CDPdiacylglycerolsn-glycerol-3-phosphate 3-phosphatidyltransferase (PGSAAI17), EC 2.7.8.5
   CDP-1,2-dianteisoheptadecanoylglycerol (14-methyl-hexadecanoyl, anteiso-C17) + Glycerol 3-phosphate => CMP + proton + Phosphatidylglycerophosphate (14-methyl-hexadecanoyl, anteiso-C17)  (cytosol)
   Genes: ERR2230104.contigs.RAST.CDS.1928
   MetaNetX MNXR28717

79. anteisoheptadecanoyl-Phosphatidylglycerophosphate phosphohydrolase (PGPPAI17), EC 3.1.3.27
   Water + Phosphatidylglycerophosphate (14-methyl-hexadecanoyl, anteiso-C17) => Phosphatidylglycerol (14-methyl-hexadecanoyl, anteiso-C17) + hydrogenphosphate  (cytosol)
   Genes: ERR2230104.contigs.RAST.CDS.1369
   MetaNetX MNXR28723